A KEGG organism pathway
Organism: Streptomyces lydicus 103 (Prokaryotes > Bacteria > Actinomycetota > Streptomyces)
Genes are placed on KEGG's reference pathway by orthology. The organism may not use every step.

Reactions
* Propenoyl-CoA <=> 3-Hydroxypropionyl-CoA. 3-Hydroxypropionyl-CoA <=> Propenoyl-CoA + H2O (R03045, EC 4.2.1.17). Catalysed by enoyl-CoA hydratase: SL103_28665; 3-hydroxyacyl-CoA dehydrogenase / enoyl-CoA hydratase / 3-hydroxybutyryl-CoA epimerase: SL103_23785.
* 3-Oxopropanoate => Acetyl-CoA. 3-Oxopropanoate + CoA + NAD+ <=> Acetyl-CoA + CO2 + NADH + H+ (R00705, EC 1.2.1.18, 1.2.1.27). Catalysed by malonate-semialdehyde dehydrogenase (acetylating) / methylmalonate-semialdehyde dehydrogenase: SL103_05615.
* 3-Oxopropanoate => Acetyl-CoA. 3-Oxopropanoate + CoA + NADP+ <=> Acetyl-CoA + CO2 + NADPH + H+ (R00706, EC 1.2.1.18). Catalysed by malonate-semialdehyde dehydrogenase (acetylating) / methylmalonate-semialdehyde dehydrogenase: SL103_05615.
* beta-Alanine <=> 3-Oxopropanoate. beta-Alanine + 2-Oxoglutarate <=> 3-Oxopropanoate + L-Glutamate (R00908, EC 2.6.1.19, 2.6.1.55). Catalysed by 4-aminobutyrate aminotransferase: SL103_24485; 4-aminobutyrate aminotransferase / (S)-3-amino-2-methylpropionate transaminase / 5-aminovalerate transaminase: SL103_27650; taurine---2-oxoglutarate transaminase: SL103_01155.
* beta-Alanine => Pantothenate. ATP + (R)-Pantoate + beta-Alanine <=> AMP + Diphosphate + Pantothenate (R02473, EC 6.3.2.1). Catalysed by pantoate--beta-alanine ligase: SL103_33285.
* L-Aspartate => beta-Alanine. L-Aspartate <=> beta-Alanine + CO2 (R00489, EC 4.1.1.11, 4.1.1.15). Catalysed by aspartate 1-decarboxylase: SL103_16700; glutamate decarboxylase: SL103_33455.
* 5,6-Dihydrouracil <=> 3-Ureidopropionate. 5,6-Dihydrouracil + H2O <=> 3-Ureidopropionate (R02269, EC 3.5.2.2). Catalysed by dihydropyrimidinase: SL103_24475.
* 3-Ureidopropionate <=> beta-Alanine. 3-Ureidopropionate + H2O <=> beta-Alanine + CO2 + Ammonia (R00905, EC 3.5.1.6). Catalysed by beta-ureidopropionase: SL103_24490; beta-ureidopropionase / N-carbamoyl-L-amino-acid hydrolase: SL103_03990.
* 3-Aminopropanal => beta-Alanine. 3-Aminopropanal + NAD+ + H2O <=> beta-Alanine + NADH + H+ (R00904, EC 1.2.1.3). Catalysed by aldehyde dehydrogenase (NAD+): SL103_07570, SL103_10820, SL103_31135, SL103_33470.
* 4-Aminobutyraldehyde => 4-Aminobutanoate. 4-Aminobutyraldehyde + NAD+ + H2O <=> 4-Aminobutanoate + NADH + H+ (R02549, EC 1.2.1.3). Catalysed by aldehyde dehydrogenase (NAD+): SL103_07570, SL103_10820, SL103_31135, SL103_33470.
* 1,3-Diaminopropane => 3-Aminopropanal. 1,3-Diaminopropane + Oxygen + H2O <=> 3-Aminopropanal + Ammonia + Hydrogen peroxide (R03139, EC 1.4.3.21). Catalysed by primary-amine oxidase: SL103_25890.

Compounds on the reference map, across all species
Acetyl-CoA; L-Aspartate; Malonyl-CoA; beta-Alanine; Propanoyl-CoA; Uracil; L-Histidine; 3-Oxopropanoate; Spermidine; 4-Aminobutanoate; Malonate; Carnosine; 5,6-Dihydrouracil; 4-Aminobutyraldehyde; Spermine; Propynoate; Pantothenate; Propenoyl-CoA; 1,3-Diaminopropane; 3-Hydroxypropanoate; N-Acetyl-beta-alanine; beta-Alanyl-N(pi)-methyl-L-histidine; beta-Alanyl-CoA; 3-Ureidopropionate; D-4'-Phosphopantothenate; Quinolinate; beta-Alanyl-L-arginine; beta-Alanyl-L-lysine; 3-Aminopropanal; 3-Hydroxypropionyl-CoA; beta-Nitropropanoate; 3-Aminopropiononitrile

Name of this pathway: beta-Alanine metabolism - Streptomyces lydicus 103
KEGG pathway slc00410
Class: Metabolism > Metabolism of other amino acids

Related pathways
* Fatty acid biosynthesis; Pyrimidine metabolism; Alanine, aspartate and glutamate metabolism; Arginine and proline metabolism; Cyanoamino acid metabolism; Propanoate metabolism; Pantothenate and CoA biosynthesis
